One subsystem of EMBL GEMs Prevotella baroniae DSM 16972 JCM 13447, a genome-scale metabolic model of Prevotella baroniae DSM 16972 JCM 13447: 3 reactions and 2 genes.
The model file names no subsystems; reactions are grouped by the subsystem or pathway that their identifiers have in BiGG, VMH, KEGG or MetaCyc, so a group may be only a fragment of its pathway.

reaction | equation | compartment | EC | gene rule | PMID
Starch hydrolysis by alpha-1,4-amylase and alpha-1,6 pullulanase | 499 H2O + Starch n=1200 repeat units (300 repeat units amylose, 900 repeat units amylopectin, corresponds to potatoe starch) → 100 D-Glucose + 100 Maltose + 300 Maltotriose | extracellular space | - | WP_025881862.1 and WP_027444418.1 | -
Amylose hydrolysis by alpha-1,4-amylase | 199 H2O + Amylose (n=300 repeat units, alpha-1,4-glc) → 100 D-Glucose + 100 Maltose | extracellular space | - | WP_025881862.1 | -
Pullulane hydrolysis by alpha-1,6 pullulanase and ? | 399 H2O + Pullulan (n=1200 repeat units, alpha-1,4 and alph-1,6 bounds) → 400 Maltotriose | extracellular space | - | WP_027444418.1 | -

Subsystem: Starch metabolism